One subsystem of Balneolota (hariszaf/metabolic_toy_model), a genome-scale metabolic model of an organism or community that the file does not name: 11 reactions and 8 genes.
The model file names no subsystems; reactions are grouped by the subsystem or pathway that their identifiers have in BiGG, VMH, KEGG or MetaCyc, so a group may be only a fragment of its pathway.

1. N-Succinyl-LL-2,6-diaminoheptanedioate amidohydrolase, EC 3.5.1.18
   H2O + N-Succinyl-L-2,6-diaminopimelate ⇌ Succinate + LL-2,6-Diaminopimelate  (cytosol)
   Genes: ENSB:fVlQ9qQ7lUvlJaP

2. LL-2,6-Diaminoheptanedioate 2-epimerase, EC 5.1.1.7
   LL-2,6-Diaminopimelate ⇌ meso-2,6-Diaminopimelate  (cytosol)
   Genes: ENSB:nZqY0eZfOSWahIX

3. UDP-N-acetylmuramoyl-L-alanyl-D-glutamate:(L)-meso-2,6-diaminoheptanedioate gamma-ligase (ADP-forming), EC 6.3.2.13
   ATP + meso-2,6-Diaminopimelate + UDP-N-acetylmuramoyl-L-alanyl-D-glutamate → ADP + Phosphate + H+ + UDP-N-acetylmuramoyl-L-alanyl-D-gamma-glutamyl-meso-2-6-diaminopimelate  (cytosol)
   Genes: ENSB:CpD9gFxg2zx20HD

4. UDP-N-acetylmuramoyl-L-alanyl-D-glutamyl-meso-2,6-diaminoheptanedioate:D-alanyl-D-alanine ligase(ADP-forming), EC 6.3.2.10, 6.3.2.15
   ATP + Ala-Ala + UDP-N-acetylmuramoyl-L-alanyl-D-gamma-glutamyl-meso-2-6-diaminopimelate → ADP + Phosphate + H+ + UDP-N-acetylmuramoyl-L-alanyl-D-glutamyl-6-carboxy-L-lysyl-D-alanyl- D-alanine  (cytosol)
   Genes: ENSB:sVOSfrwk2yRRIsc

5. meso-2,6-diaminoheptanedioate carboxy-lyase (L-lysine-forming), EC 4.1.1.20
   H+ + meso-2,6-Diaminopimelate → CO2 + L-Lysine  (cytosol)
   Genes: ENSB:XJgpqwPlXmImxSN

6. L-aspartate-4-semialdehyde hydro-lyase [adding pyruvate and cyclizing; (2S,4S)-4-hydroxy-2,3,4,5-tetrahydrodipicolinate-forming], EC 4.3.3.7
   Pyruvate + L-Aspartate4-semialdehyde ⇌ H2O + H+ + (2S,4S)-4-Hydroxy-2,3,4,5-tetrahydrodipicolinate  (cytosol)
   Genes: ENSB:fdo4t-l0ICPoZoQ

7. 2,3,4,5-tetrahydrodipicolinate:NADP+ 4-oxidoreductase
   H2O + NADP + tetrahydrodipicolinate ⇌ NADPH + H+ + (2S,4S)-4-Hydroxy-2,3,4,5-tetrahydrodipicolinate  (cytosol)
   Genes: ENSB:OnMt7wmmhP97lhM

8. 2,3,4,5-tetrahydrodipicolinate:NAD+ 4-oxidoreductase, EC 1.17.1.8
   H2O + NAD + tetrahydrodipicolinate ⇌ NADH + H+ + (2S,4S)-4-Hydroxy-2,3,4,5-tetrahydrodipicolinate  (cytosol)
   Genes: ENSB:OnMt7wmmhP97lhM

9. rxn03012, EC 3.5.99.-
   L-2-Amino-6-oxopimelate → H2O + H+ + tetrahydrodipicolinate  (cytosol)

10. Succinyl-CoA:2,3,4,5-tetrahydropyridine-2,6-dicarboxylate N-succinyltransferase, EC 2.3.1.117
   H2O + Succinyl-CoA + tetrahydrodipicolinate → CoA + N-Succinyl-L-2-amino-6-oxopimelate  (cytosol)
   Genes: ENSB:jCywILlNewjucfU

11. 2,3,4,5-Tetrahydrodipicolinate:NADP+ oxidoreductase, EC 1.3.1.26
   NADP + tetrahydrodipicolinate ⇌ NADPH + H+ + Dihydrodipicolinate  (cytosol)
   Genes: ENSB:OnMt7wmmhP97lhM

Genes: ENSB:nZqY0eZfOSWahIX, ENSB:CpD9gFxg2zx20HD, ENSB:XJgpqwPlXmImxSN, ENSB:sVOSfrwk2yRRIsc, ENSB:jCywILlNewjucfU, ENSB:OnMt7wmmhP97lhM, ENSB:fVlQ9qQ7lUvlJaP, ENSB:fdo4t-l0ICPoZoQ

Subsystem: Lysine biosynthesis